Pathway: beta-Alanine metabolism - Francisella tularensis subsp. holarctica PHIT-FT049
KEGG pathway fto00410
Organism: Francisella tularensis subsp. holarctica PHIT-FT049 (Prokaryotes > Bacteria > other Gammaproteobacteria > Francisella)
Projected from a reference pathway through KEGG orthologs, so not all of it need apply to this organism.
Class: Metabolism > Metabolism of other amino acids

Reactions:
beta-Alanine => Pantothenate. ATP + (R)-Pantoate + beta-Alanine <=> AMP + Diphosphate + Pantothenate (R02473, EC 6.3.2.1). Catalysed by pantoate--beta-alanine ligase: X557_03600.
L-Aspartate => beta-Alanine. L-Aspartate <=> beta-Alanine + CO2 (R00489, EC 4.1.1.11). Catalysed by aspartate 1-decarboxylase: X557_03595.
